Pentose phosphate pathway in Gardnerella vaginalis
Subsystem of 2702.169 (emmamglass/bacterialvaginosis_interactions), a genome-scale metabolic model of Gardnerella vaginalis. It holds 17 reactions and 24 genes.
The model file names no subsystems; reactions are grouped by the subsystem or pathway that their identifiers have in BiGG, VMH, KEGG or MetaCyc, so a group may be only a fragment of its pathway.
Identifiers like gvg:HMPREF0421_20297 are KEGG genes, often of other species, which seem to stand in for this genome's matching genes.

1. Gluconokinase, EC 2.7.1.12
   GLCN + ATP <=> 6-Phospho-D-gluconate + ADP + H+  (cytosol)
   Genes: gvg:HMPREF0421_20297

2. Phosphogluconate Dehydrogenase (Decarboxylating), EC 1.1.1.351, 1.1.1.44
   NADP + 6-Phospho-D-gluconate <=> NADPH + CO2 + D-Ribulose5-phosphate  (cytosol)
   Genes: snu:SPNA45_01674 or gvh:HMPREF9231_0192 or gvg:HMPREF0421_20299

3. 5-phosphoribose isomerase, EC 5.3.1.6
   ribose-5-phosphate <=> D-Ribulose5-phosphate  (cytosol)
   Genes: gvh:HMPREF9231_1170

4. Erythrose-4-Phosphate Epimerase, EC 5.1.3.1
   D-Ribulose5-phosphate <=> D-Xylulose5-phosphate  (cytosol)
   Genes: gvh:HMPREF9231_0758

5. D-Xylulose 5-Phosphate D-Glyceraldehyde-3-Phosphate-Lyase (Adding Phosphate; Acetyl-Phosphate-Forming), EC 4.1.2.22, 4.1.2.9
   Phosphate + D-Xylulose5-phosphate => H2O + Glyceraldehyde3-phosphate + Acetylphosphate  (cytosol)
   Genes: gvg:HMPREF0421_20576

6. Transaldolase, EC 2.2.1.2
   Sedoheptulose7-phosphate + Glyceraldehyde3-phosphate <=> D-Erythrose4-phosphate + D-fructose-6-phosphate  (cytosol)
   Genes: gvg:HMPREF0421_20790

7. D-Fructose 6-phosphate:D-glyceraldehyde-3-phosphate glycolaldehyde transferase, EC 2.2.1.1
   D-Xylulose5-phosphate + D-Erythrose4-phosphate <=> Glyceraldehyde3-phosphate + 6-O-phosphonato-beta-D-fructofuranose  (cytosol)
   Genes: gvh:HMPREF9231_0780 or apv:Apar_0129

8. 2-Deoxy-D-Ribose-5-Phosphate Acetaldehyde-Lyase (D-Glyceraldehyde-3-Phosphate-Forming), EC 4.1.2.4
   deoxyribose-5-phosphate <=> Acetaldehyde + Glyceraldehyde3-phosphate  (cytosol)
   Genes: gvh:HMPREF9231_0152

9. Transketolase, EC 2.2.1.1
   D-Xylulose5-phosphate + alpha-D-Ribose 5-phosphate <=> Glyceraldehyde3-phosphate + Sedoheptulose7-phosphate  (cytosol)
   Genes: gvh:HMPREF9231_0780 or apv:Apar_0129

10. D-Arabino-Hex-3-Ulose-6-Phosphate Isomerase, EC 5.3.1.27
   D-arabino-6-Phospho-hex-3-ulose <=> 6-O-phosphonato-beta-D-fructofuranose  (cytosol)
   Genes: gvg:HMPREF0421_21239

11. 6-Phosphogluconolactonase, EC 3.1.1.31
   H2O + 6-phospho-D-glucono-1-5-lactone <=> H+ + 6-Phospho-D-gluconate  (cytosol)
   Genes: gvh:HMPREF9231_0193

12. Phosphoglucomutase, EC 5.4.2.2, 5.4.2.7
   Ribose 1-phosphate <=> alpha-D-Ribose 5-phosphate  (cytosol)
   Genes: gvh:HMPREF9231_1168 or jaz:YQ44_22100 or stur:STURON_00823

13. 2-Deoxy-D-ribose 1-phosphate 1,5-phosphomutase, EC 5.4.2.7
   deoxyribose-1-phosphate <=> deoxyribose-5-phosphate  (cytosol)
   Genes: jaz:YQ44_22100

14. Deoxyribokinase, EC 2.7.1.15
   ADP + H+ + deoxyribose-5-phosphate <=> Thyminose + ATP  (cytosol)
   Genes: gvh:HMPREF9231_0377 or gvh:HMPREF9231_0149 or gvh:HMPREF9231_0080 or phau:PH4a_17015 or mbj:KQ51_01759

15. Ribokinase, EC 2.7.1.15
   ATP + D-Ribose <=> ADP + H+ + ribose-5-phosphate  (cytosol)
   Genes: gvh:HMPREF9231_0377 or gvh:HMPREF9231_0149 or gvh:HMPREF9231_0080 or phau:PH4a_17015 or mbj:KQ51_01759

16. 5-phosphoribose pyrophosphorylase, EC 2.7.6.1
   ATP + ribose-5-phosphate <=> AMP + H+ + PRPP  (cytosol)
   Genes: gvg:HMPREF0421_21160 or gvg:HMPREF0421_20861

17. 6-phosphoglucose dehydrogenase, EC 1.1.1.49
   NADP + beta-D-Glucose 6-phosphate <=> 6-phospho-D-glucono-1-5-lactone + NADPH + H+  (cytosol)
   Genes: gvg:HMPREF0421_21326

Genes: gvg:HMPREF0421_20297, gvh:HMPREF9231_1170, gvh:HMPREF9231_1168, jaz:YQ44_22100, stur:STURON_00823, gvh:HMPREF9231_0377, gvh:HMPREF9231_0149, gvh:HMPREF9231_0080, phau:PH4a_17015, mbj:KQ51_01759, gvg:HMPREF0421_20790, snu:SPNA45_01674, gvh:HMPREF9231_0192, gvg:HMPREF0421_20299, gvg:HMPREF0421_21160, gvg:HMPREF0421_20861, gvg:HMPREF0421_21326, gvg:HMPREF0421_21239, gvg:HMPREF0421_20576, gvh:HMPREF9231_0152, gvh:HMPREF9231_0758, gvh:HMPREF9231_0780, apv:Apar_0129, gvh:HMPREF9231_0193